AB141P03 (celawson87/reverseEcology), a genome-scale metabolic model of an organism or community that the file does not name: subsystems with one or two reactions
The model file names no subsystems; reactions are grouped by the subsystem or pathway that their identifiers have in BiGG, VMH, KEGG or MetaCyc, so a group may be only a fragment of its pathway.

- NADH + H+ + Crotonyl-CoA => NAD + Butyryl-CoA in the cytosol. Butanoyl-CoA:(acceptor) 2,3-oxidoreductase (EC 1.3.1.44, 1.3.8.1), encoded by AB141P03_CDS_713.
Subsystem: Lysine degradation

- Pyruvate + H+ + Glyceraldehyde3-phosphate => CO2 + 1-deoxy-D-xylulose5-phosphate in the cytosol. 1-Deoxy-D-xylulose-5-phosphate pyruvate-lyase (carboxylating) (EC 2.2.1.7), encoded by AB141P03_CDS_1157.
- ATP + Thiamine phosphate <=> ADP + TPP in the cytosol. ATP:thiamin-phosphate phosphotransferase (EC 2.7.4.16), encoded by AB141P03_CDS_1084.
Subsystem: Thiamine metabolism

- NADH [cytosol] + 4.5 H+ [cytosol] + Ubiquinone-8 [cytosol] <=> NAD [cytosol] + 3.5 H+ [extracellular] + Ubiquinol-8 [cytosol]. NADH dehydrogenase (ubiquinone-8 & 3.5 protons) (EC 1.6.5.3), encoded by AB141P03_CDS_1042 and AB141P03_CDS_1043 and AB141P03_CDS_1041 and AB141P03_CDS_1045 and AB141P03_CDS_1036 and AB141P03_CDS_1039 and AB141P03_CDS_1033 and AB141P03_CDS_1040 and AB141P03_CDS_1044 and AB141P03_CDS_1037 and AB141P03_CDS_1038 and AB141P03_CDS_1034 and AB141P03_CDS_1032 and AB141P03_CDS_1035.
Subsystem: Transport

- ATP + D-fructose-6-phosphate <=> ADP + D-fructose-1,6-bisphosphate in the cytosol. ATP:D-fructose-6-phosphate 1-phosphotransferase (EC 2.7.1.11), encoded by AB141P03_CDS_1063.
Subsystem: Methane metabolism

- UDP-2,3-bis(3-hydroxytetradecanoyl)glucosamine + Lipid X <=> UDP + Lipid A disaccharide in the cytosol. UDP-2,3-bis(3-hydroxytetradecanoyl)-beta-D-glucosamine:2,3-bis-(3- (EC 2.4.1.182), encoded by AB141P03_CDS_1318.
Subsystem: Lipopolysaccharide biosynthesis

- H2O + GTP => Formate + H+ + 7,8-Dihydroneopterin 3'-triphosphate in the cytosol. GTP 7,8-8,9-dihydrolase (EC 3.5.4.16), encoded by AB141P03_CDS_554.
Subsystem: superpathway of chorismate metabolism

- H2O + Inositol 4-phosphate => Phosphate + H+ + L-Inositol in the cytosol. myo-Inositol 4-phosphate phosphahydrolase (EC 3.1.3.25), encoded by AB141P03_CDS_1171.
- H2O + Inositol 1-phosphate => Phosphate + H+ + L-Inositol in the cytosol. myo-Inositol 1-phosphate phosphahydrolase (EC 3.1.3.25), encoded by AB141P03_CDS_1171.
Subsystem: Inositol phosphate metabolism

- H2O + Bactoprenyl diphosphate => Phosphate + H+ + Undecaprenylphosphate in the cytosol. Undecaprenyl-diphosphate phosphohydrolase (EC 3.6.1.27), encoded by AB141P03_CDS_914.
Subsystem: Peptidoglycan biosynthesis

- ATP + beta-Alanine + Pantoate => PPi + AMP + PAN in the cytosol. Pantoate beta alanine ligase AMP forming (EC 6.3.2.1), encoded by AB141P03_CDS_1223.
- NAD + CoA + 3-Oxopropanoate <=> NADH + CO2 + Acetyl-CoA in the cytosol. 3-Oxopropanoate:NAD+ oxidoreductase (decarboxylating, (EC 1.2.1.18, 1.2.1.27), encoded by AB141P03_CDS_843 or AB141P03_CDS_779.
Subsystem: beta-Alanine metabolism

- NAD + Glycerol <=> NADH + H+ + D-Glyceraldehyde in the cytosol. Glycerol:NAD+ oxidoreductase (EC 1.1.1.-, 1.1.1.1, 1.1.1.21), encoded by AB141P03_CDS_912.
- H2O + NAD + D-Glyceraldehyde => NADH + 2 H+ + Glycerate in the cytosol. D-Glyceraldehyde:NAD+ oxidoreductase (EC 1.2.1.3), encoded by AB141P03_CDS_1120 or AB141P03_CDS_1119.
Subsystem: Glycerolipid metabolism

- ATP + CoA + H+ + Acetoacetate => PPi + AMP + Acetoacetyl-CoA in the cytosol. Acetoacetate:CoA ligase (AMP-forming) (EC 6.2.1.16), encoded by (AB141P03_CDS_1373 or AB141P03_CDS_1295 or AB141P03_CDS_1374) and unknown gene.
Subsystem: Butanoate metabolism

- Isopentenyldiphosphate + Geranylgeranyl diphosphate => PPi + pendp in the cytosol. GGTT (EC 2.5.1.81), encoded by AB141P03_CDS_1046.
Subsystem: ophiobolin F biosynthesis

- H2O + Cys-Gly <=> Glycine + L-Cysteine in the cytosol. membrane alanyl aminopeptidase (EC 3.4.11.1, 3.4.11.2, 3.4.11.23), encoded by AB141P03_CDS_1197.
Subsystem: Glutathione metabolism

- 5-Aminolevulinate <=> L-Glutamate1-semialdehyde in the cytosol. (S)-4-Amino-5-oxopentanoate 4,5-aminomutase (EC 5.4.3.8), encoded by AB141P03_CDS_844 or AB141P03_CDS_778.
- ATP + L-Glutamate + H+ + tRNA-Glu => PPi + AMP + L-Glutamyl-tRNA-Glu in the cytosol. L-Glutamate:tRNA(Glu) ligase (AMP-forming) (EC 6.1.1.17, 6.1.1.24), encoded by AB141P03_CDS_1282.
Subsystem: Porphyrin and chlorophyll metabolism

- GDP-mannose => H2O + GDP-4-dehydro-D-rhamnose in the cytosol. GDPmannose 4,6-hydro-lyase (EC 4.2.1.47), encoded by AB141P03_CDS_1329.
- D-mannose-6-phosphate <=> D-Mannose1-phosphate in the cytosol. D-Mannose 6-phosphate 1,6-phosphomutase (EC 5.4.2.8), encoded by AB141P03_CDS_1257 or AB141P03_CDS_1122.
Subsystem: Fructose and mannose metabolism

- 2-Isopropylmalate <=> H2O + 2-Isopropylmaleate in the cytosol. 2-Isopropylmalate hydro-lyase (EC 4.2.1.33), encoded by AB141P03_CDS_1092 or AB141P03_CDS_1093.
- 3-Isopropylmalate <=> H2O + 2-Isopropylmaleate in the cytosol. 3-Isopropylmalate hydro-lyase (EC 4.2.1.33), encoded by AB141P03_CDS_1093 and AB141P03_CDS_1092.
Subsystem: Valine, leucine and isoleucine biosynthesis

- ADP [cytosol] + Phosphate [cytosol] + 4 H+ [extracellular] <=> H2O [cytosol] + ATP [cytosol] + 3 H+ [cytosol]. ATP synthase (four protons for one ATP) (EC 3.6.3.14, 7.1.2.2), encoded by unknown genes and AB141P03_CDS_1351 and unknown genes and AB141P03_CDS_1352.
Subsystem: ATP biosynthesis

- ATP + Sedoheptulose7-phosphate <=> ADP + Sedoheptulose 1,7-bisphosphate in the cytosol. ATP:Sedoheptulose 7-phosphate 1-phosphotransferase (EC 2.7.1.11), encoded by AB141P03_CDS_1063.
Subsystem: sedoheptulose bisphosphate bypass

- ATP + D-Tagatose 6-phosphate <=> ADP + D-Tagatose 1,6-biphosphate in the cytosol. ATP:D-tagatose-6-phosphate 1-phosphotransferase (EC 2.7.1.11, 2.7.1.144, 2.7.1.56), encoded by AB141P03_CDS_1063.
Subsystem: Galactose metabolism

- ATP + CoA + H+ + ocdca => PPi + AMP + strcoa in the cytosol. fatty-acid--CoA ligase (octadecanoate) (EC 6.2.1.3), encoded by AB141P03_CDS_1373 or AB141P03_CDS_1295 or AB141P03_CDS_1374.
- ATP + CoA + H+ + Myristic acid => PPi + AMP + Myristoyl-CoA in the cytosol. fatty-acid--CoA ligase (tetradecanoate) (EC 6.2.1.3), encoded by AB141P03_CDS_1373 or AB141P03_CDS_1295 or AB141P03_CDS_1374.
Subsystem: long-chain fatty acid activation

- NADH + H+ + Ubiquinone-8 => NAD + Ubiquinol-8 in the cytosol. NADH dehydrogenase (ubiquinone-8 ) (EC 1.6.5.2, 1.6.5.3, 1.6.5.9), encoded by AB141P03_CDS_690.
- Succinate + Ubiquinone-8 <=> Fumarate + Ubiquinol-8 in the cytosol. succinate dehydrogenase (irreversible) (EC 1.3.5.1, 1.3.99.1), encoded by (AB141P03_CDS_967 and AB141P03_CDS_968) or AB141P03_CDS_968.
Subsystem: aerobic respiration I (cytochrome c)

- Acetyl-CoA + Propionyl-CoA <=> CoA + 2-Methylacetoacetyl-CoA in the cytosol. Propanoyl-CoA:acetyl-CoA C-acyltransferase (EC 2.3.1.16, 2.3.1.9), encoded by AB141P03_CDS_1155.
Subsystem: Valine, leucine and isoleucine degradation

- H+ + H2CO3 <=> H2O + CO2 in the cytosol. Carbonic acid hydro-lyase (EC 4.2.1.1), encoded by AB141P03_CDS_984.
Subsystem: Nitrogen metabolism

- S-Dihydroorotate + Ubiquinone-8 => Orotate + Ubiquinol-8 in the cytosol. dihydoorotic acid dehydrogenase (quinone8) (EC 1.3.3.1, 1.3.5.2), encoded by unknown gene and AB141P03_CDS_930.
Subsystem: superpathway of histidine, purine, and pyrimidine biosynthesis

- ATP + CoA + H+ + Palmitate => PPi + AMP + Palmitoyl-CoA in the cytosol. Palmitate:CoA ligase (AMP-forming) (EC 6.2.1.3), encoded by AB141P03_CDS_1373 or AB141P03_CDS_1295 or AB141P03_CDS_1374.
Subsystem: Fatty acid biosynthesis

- CoA + N-Succinyl-L-2-amino-6-oxopimelate => H2O + Succinyl-CoA + tetrahydrodipicolinate in the cytosol. Succinyl-CoA:2,3,4,5-tetrahydropyridine-2,6-dicarboxylate (EC 2.3.1.117), encoded by AB141P03_CDS_1130.
Subsystem: Lysine biosynthesis

- 2 Acetyl-CoA <=> CoA + Acetoacetyl-CoA in the cytosol. Acetyl-CoA:acetyl-CoA C-acetyltransferase (EC 2.3.1.9), encoded by AB141P03_CDS_1155.
Subsystem: Fatty Acid Degradation

- Fumarate + FADH2 => FAD + Succinate in the cytosol. Succinate:(acceptor) oxidoreductase (EC 1.3.99.1), encoded by AB141P03_CDS_967 and unknown gene and AB141P03_CDS_968.
Subsystem: Carbon fixation pathways in prokaryotes

- ATP + 2 D-Alanine => ADP + Phosphate + H+ + Ala-Ala in the cytosol. D-AlanineD-Alanine ligase (ADP-forming) (EC 6.3.2.4), encoded by AB141P03_CDS_1088.
Subsystem: D-Alanine metabolism